KBase model GCF_000091565.1: Valine, leucine and isoleucine degradation
Organism: Erwinia amylovora CFBP1430
7 reactions and 8 genes.
The model file names no subsystems; reactions are grouped by the subsystem or pathway that their identifiers have in BiGG, VMH, KEGG or MetaCyc, so a group may be only a fragment of its pathway.

reaction | equation | compartment | EC | gene rule | PMID
(2S,3S)-3-hydroxy-2-methylbutanoyl-CoA:NAD+ oxidoreductase | NAD + 2-methyl-3-hydroxy-butyryl-CoA ⇌ NADH + H+ + 2-Methylacetoacetyl-CoA | cytosol | 1.1.1.178, 1.1.1.35 | EAMY_RS18395 and EAMY_RS28565 | -
acetyl-CoA:propanoyl-CoA 2-C-acetyltransferase | Acetyl-CoA + Propionyl-CoA ⇌ CoA + 2-Methylacetoacetyl-CoA | cytosol | 2.3.1.16, 2.3.1.9 | EAMY_RS28570 and EAMY_RS30415 and EAMY_RS18390 | -
L-Isoleucine:2-oxoglutarate aminotransferase | 2-Oxoglutarate + L-Isoleucine ⇌ L-Glutamate + 3MOP | cytosol | 2.6.1.42 | EAMY_RS18075 and EAMY_RS27480 | -
L-Valine:2-oxoglutarate aminotransferase | 2-Oxoglutarate + L-Valine ⇌ L-Glutamate + 3-Methyl-2-oxobutanoate | cytosol | 2.6.1.42, 2.6.1.6 | EAMY_RS18075 and EAMY_RS27480 | -
L-Leucine:2-oxoglutarate aminotransferase | 2-Oxoglutarate + L-Leucine ⇌ L-Glutamate + 4MOP | cytosol | 2.6.1.42, 2.6.1.6, 2.6.1.67 | EAMY_RS18075 and EAMY_RS27480 | -
(S)-3-Hydroxyisobutyryl-CoA hydro-lyase | H2O + Methacrylyl-CoA ⇌ (S)-3-Hydroxyisobutyryl-CoA | cytosol | 4.2.1.17 | EAMY_RS30410 and EAMY_RS28565 and EAMY_RS18395 | -
(2S,3S)-3-Hydroxy-2-methylbutanoyl-CoA hydro-liase | 2-methyl-3-hydroxy-butyryl-CoA ⇌ H2O + Tiglyl-CoA | cytosol | 4.2.1.17 | EAMY_RS30410 and EAMY_RS28565 and EAMY_RS18395 | -

Genes: EAMY_RS18395, EAMY_RS28565, EAMY_RS18075, EAMY_RS27480, EAMY_RS30410, EAMY_RS28570, EAMY_RS30415, EAMY_RS18390